Organism: Saccharomyces cerevisiae S288C
Source: YMDB

## Proteins
Phosphatidylethanolamine N-methyltransferase (PEM1, YGR157W, P05374); Methylene-fatty-acyl-phospholipid synthase (OPI3, YJR073C, P05375)

## Metabolites
S-Adenosylhomocysteine; S-Adenosylmethionine; S-Adenosyl-L-methionine; hydron; PA(16:0/16:1(9Z)); PC(15:0/16:1(9Z)); PE-NMe2(15:0/16:1(9Z)); PE-NMe(15:0/16:1(9Z)); PE(15:0/16:1(9Z))

## Reactions of these enzymes among the pathway's metabolites
1. PE(15:0/16:1(9Z)) + S-Adenosylmethionine => PE-NMe(15:0/16:1(9Z)) + Hydrogen Ion + S-Adenosylhomocysteine; enzyme: Phosphatidylethanolamine N-methyltransferase (PEM1)
2. PE-NMe(15:0/16:1(9Z)) + S-Adenosylmethionine => PE-NMe2(15:0/16:1(9Z)) + S-Adenosylhomocysteine + Hydrogen Ion; enzyme: Methylene-fatty-acyl-phospholipid synthase (OPI3)
3. PE-NMe2(15:0/16:1(9Z)) + S-Adenosylmethionine => S-Adenosylhomocysteine + Hydrogen Ion + PC(15:0/16:1(9Z)); enzyme: Methylene-fatty-acyl-phospholipid synthase (OPI3)
4. PE-NMe(15:0/16:1(9Z)) + S-Adenosyl-L-methionine => PE-NMe2(15:0/16:1(9Z)) + S-Adenosylhomocysteine + hydron; enzyme: Methylene-fatty-acyl-phospholipid synthase (OPI3)

Pathway: Phosphatidylcholine biosynthesis PC(15:0/16:1(9Z)) (PW002860)